407148.6 (emmamglass/Bacterial_Pathogens_GENRE_Database): D-Alanine metabolism
Organism: Campylobacter jejuni subsp. jejuni 81116
3 reactions and 4 genes.
The model file names no subsystems; reactions are grouped by the subsystem or pathway that their identifiers have in BiGG, VMH, KEGG or MetaCyc, so a group may be only a fragment of its pathway.
Gene identifiers with a prefix, such as cju:C8J_0842, appear to be sequence matches in KEGG and can belong to other species.

1. ALAR (rxn38030_c), EC 5.1.1.1
   L-Alanine ⇌ D-Alanine  (cytosol)
   Genes: cju:C8J_0842

2. D-Alanine:poly(ribitol phosphate) ligase (AMP-forming) (rxn06227_c), EC 6.1.1.13
   D-Alanine + (Ribitol phosphate)n + ATP ⇌ O-D-Alanyl-poly(ribitol phosphate) + PPi + AMP + H+  (cytosol)
   Genes: cff:CFF8240_1464 or cju:C8J_1240

3. ALAALAr (rxn38070_c), EC 6.3.2.4
   ATP + 2 D-Alanine → ADP + Phosphate + H+ + Ala-Ala  (cytosol)
   Genes: cju:C8J_0749

Genes: cff:CFF8240_1464, cju:C8J_1240, cju:C8J_0749, cju:C8J_0842